# Cardiolipin Biosynthesis CL(i-12:0/18:2(9Z,11Z)/a-17:0/a-13:0)[rac] (SMP0353549)

Organism: Homo sapiens
Category: Metabolite Pathway / Metabolic

## Reactions among these elements
1. Dihydroxyacetone phosphate + NADH => Glycerol 3-phosphate + NAD; catalyst: Glycerol-3-phosphate dehydrogenase [NAD(+)], cytoplasmic (GPD1)
2. Isododecanoyl-CoA + Glycerol 3-phosphate => Coenzyme A + LysoPA(i-12:0/0:0); catalyst: Glycerol-3-phosphate acyltransferase (GPAM)
3. LysoPA(i-12:0/0:0) + (9Z,11Z)-Octadecadienoyl-CoA => PA(i-12:0/18:2(9Z,11Z)) + Coenzyme A; catalyst: 1-Acyl-sn-glycerol-3-phosphate acyltransferase epsilon (AGPAT5)
4. Cytidine triphosphate + PA(i-12:0/18:2(9Z,11Z)) => Pyrophosphate + CDP-DG(i-12:0/18:2(9Z,11Z)); catalyst: Phosphatidate cytidylyltransferase 2 (CDS2)
5. CDP-DG(i-12:0/18:2(9Z,11Z)) + Glycerol 3-phosphate => PGP(i-12:0/18:2(9Z,11Z)) + Cytidine monophosphate; catalyst: CDP-diacylglycerol--glycerol-3-phosphate 3-phosphatidyltransferase, mitochondrial (PGS1)

## Proteins
Glycerol-3-phosphate dehydrogenase [NAD(+)], cytoplasmic (GPD1, P21695); 1-Acyl-sn-glycerol-3-phosphate acyltransferase epsilon (AGPAT5, Q9NUQ2); Phosphatidate cytidylyltransferase 2 (CDS2, O95674); CDP-diacylglycerol--glycerol-3-phosphate 3-phosphatidyltransferase, mitochondrial (PGS1, Q32NB8); Phosphatidylglycerophosphatase and protein-tyrosine phosphatase 1 (PTPMT1, Q8WUK0); Cardiolipin synthase (CRLS1, Q9UJA2); Glycerol-3-phosphate acyltransferase

## Genes in the diagram
GPAM

## Metabolites
(9Z,11Z)-Octadecadienoyl-CoA; CDP-DG(a-17:0/a-13:0); CDP-DG(i-12:0/18:2(9Z,11Z)); Coenzyme A; Cytidine monophosphate; Cytidine triphosphate; Dihydroxyacetone phosphate; Glycerol 3-phosphate; Hydrogen Ion; Isododecanoyl-CoA; LysoPA(i-12:0/0:0); NAD; NADH; PA(i-12:0/18:2(9Z,11Z)); PG(16:0/16:0); PGP(i-12:0/18:2(9Z,11Z)); Phosphate; Pyrophosphate; Water

## Summary
Cardiolipin (CL) is an important component of the inner mitochondrial membrane where it constitutes about 20% of the total lipid composition. It is essential for the optimal function of numerous enzymes that are involved in mitochondrial energy metabolism (Wikipedia). Cardiolipin biosynthesis occurs mainly in the mitochondria, but there also exists an alternative synthesis route for CDP-diacylglycerol that takes place in the endoplasmic reticulum. This second route may supplement this pathway. All membrane-localized enzymes are coloured dark green in the image. First, dihydroxyacetone phosphate (or glycerone phosphate) from glycolysis is used by the cytosolic enzyme glycerol-3-phosphate dehydrogenase [NAD(+)] to synthesize sn-glycerol 3-phosphate. Second, the mitochondrial outer membrane enzyme glycerol-3-phosphate acyltransferase esterifies an acyl-group to the sn-1 position of sn-glycerol 3-phosphate to form 1-acyl-sn-glycerol 3-phosphate (lysophosphatidic acid or LPA). Third, the enzyme 1-acyl-sn-glycerol-3-phosphate acyltransferase converts LPA into phosphatidic acid (PA or 1,2-diacyl-sn-glycerol 3-phosphate) by esterifying an acyl-group to the sn-2 position of the glycerol backbone. PA is then transferred to the inner mitochondrial membrane to continue cardiolipin synthesis. Fourth, magnesium-dependent phosphatidate cytidylyltransferase catalyzes the conversion of PA into CDP-diacylglycerol. Fifth, CDP-diacylglycerol--glycerol-3-phosphate 3-phosphatidyltransferase synthesizes phosphatidylglycerophosphate (PGP). Sixth, phosphatidylglycerophosphatase and protein-tyrosine phosphatase dephosphorylates PGP to form phosphatidylglycerol (PG). Last, cardiolipin synthase catalyzes the synthesis of cardiolipin by transferring a phosphatidyl group from a second CDP-diacylglycerol to PG. It requires a divalent metal cation cofactor.

## References
PMID 16678169, PMID 21173190, PMID 22409430, PMID 18238778, PMID 24549054, PMID 7772607, PMID 14702039, PMID 17974005